A KEGG organism pathway
Organism: Herbaspirillum sp. DW155 (Prokaryotes > Bacteria > Betaproteobacteria > Herbaspirillum)
Projected from a reference pathway through KEGG orthologs, so not all of it need apply to this organism.

Reactions
Trinitrotoluene => 4-Hydroxylamino-2,6-dinitrotoluene. Trinitrotoluene + 2 NADPH + 2 H+ <=> 4-Hydroxylamino-2,6-dinitrotoluene + 2 NADP+ + H2O (R08014, EC 1.-.-.-). Catalysed by nitroreductase / dihydropteridine reductase: nfsB (HBDW_38510); N-ethylmaleimide reductase: HBDW_32190.
Trinitrotoluene => 4-Hydroxylamino-2,6-dinitrotoluene. Trinitrotoluene + 2 NADH + 2 H+ <=> 4-Hydroxylamino-2,6-dinitrotoluene + 2 NAD+ + H2O (R08017, EC 1.-.-.-). Catalysed by nitroreductase / dihydropteridine reductase: nfsB; N-ethylmaleimide reductase: HBDW_32190.
Trinitrotoluene => 2-Hydroxylamino-4,6-dinitrotoluene. Trinitrotoluene + 2 NADH + 2 H+ <=> 2-Hydroxylamino-4,6-dinitrotoluene + 2 NAD+ + H2O (R08042, EC 1.-.-.-). Catalysed by nitroreductase / dihydropteridine reductase: nfsB; N-ethylmaleimide reductase: HBDW_32190.
2,4-Dinitrotoluene => 4-Methyl-5-nitrocatechol. 2,4-Dinitrotoluene + NADH + Oxygen + H+ <=> 4-Methyl-5-nitrocatechol + NAD+ + Nitrite (R09233, EC 1.14.12.24). Catalysed by naphthalene 1,2-dioxygenase ferredoxin component: HBDW_22700; naphthalene 1,2-dioxygenase ferredoxin reductase component: HBDW_22650.

This pathway is Nitrotoluene degradation - Herbaspirillum sp. DW155.
KEGG pathway hew00633
Class: Metabolism > Xenobiotics biodegradation and metabolism
